One subsystem of Path2Models BMID000000141420, a genome-scale metabolic model of Pseudonocardia dioxanivorans (strain ATCC 55486 / DSM 44775 / JCM 13855 / CB1190): 3 reactions and 4 genes.
The model assigns no subsystems; reactions are grouped by the KEGG pathway of their KEGG reaction, so a group may be only a fragment of its pathway. Arrows are two-way because the pipeline did not curate directions.

reaction | equation | compartment | EC | gene rule | PMID
chorismate hydroxymutase | chorismate(2-) ⇌ isochorismate(2-) | intracellular | 5.4.4.2, 5.4.99.6 | Psed_5577 or MetaCyc_GHMF_5631_MONOMER | -
Isochorismate pyruvate-hydrolase | H2O + isochorismate(2-) ⇌ 2,3-dihydroxy-2,3-dihydrobenzoate + pyruvate | intracellular | 3.3.2.1 | - | -
2,3-dihydro-2,3-dihydroxybenzoate:NAD+ oxidoreductase | H(+) + NADH(2-) + 2,3-dihydroxybenzoate ⇌ 2,3-dihydroxy-2,3-dihydrobenzoate + NAD(+) | intracellular | 1.3.1.28 | Psed_6223 or MetaCyc_GHMF_6277_MONOMER | -

Subsystem: Biosynthesis of siderophore group nonribosomal peptides